output_orthofinder_from_ec042 (PaulineGHG/aucomana): L-threonine degradation I
Organism: an organism or community that the file does not name
3 reactions and 7 genes.

1. formate acetyltransferase 1
   2-oxobutanoate + CoA -> propanoyl-CoA + formate  (cytosol)
   Genes: (SF3154) or (SF0898)

2. Acetate kinase
   propanoate + ATP <-> propanoyl phosphate + ADP  (cytosol)
   Genes: (SF3155) or (SF2372)

3. threonine dehydratase biosynthetic (threonine deaminase)
   L-threonine -> (2Z)-2-aminobut-2-enoate + H2O + H+  (cytosol)
   Genes: (SF3157) or (SF3847) or (SF3152)

Genes: SF3154, SF0898, SF3155, SF2372, SF3157, SF3847, SF3152